AGORA2 Enterococcus faecalis T17: NAD metabolism
Organism: Enterococcus faecalis T17
11 reactions and 9 genes.

1. NAD Kinase (NADK), EC 2.7.1.23
   ATP + Nicotinamide adenine dinucleotide => ADP + proton + Nicotinamide adenine dinucleotide phosphate  (cytosol)
   Genes: WMQ_RS15325
   Rhea 18632; KEGG R00104; MetaNetX MNXR101882

2. NAD kinase (dTTP) (NADK2), EC 2.7.1.23
   dTTP + Nicotinamide adenine dinucleotide => dTDP + proton + Nicotinamide adenine dinucleotide phosphate  (cytosol)
   Genes: WMQ_RS15325
   MetaNetX MNXR94325

3. NADH peroxidase (NPR)
   Hydrogen peroxide + proton + Nicotinamide adenine dinucleotide - reduced => 2 Water + Nicotinamide adenine dinucleotide  (cytosol)
   Genes: WMQ_RS12960

4. Purine-Nucleoside Phosphorylase (PNP), EC 2.4.2.-, 2.4.2.1
   hydrogenphosphate + N-Ribosylnicotinamide <=> proton + Nicotinamide + alpha-D-Ribose 1-phosphate  (cytosol)
   Genes: (WMQ_RS04465 or WMQ_RS04470) or WMQ_RS04465
   KEGG R02294; MetaNetX MNXR103048

5. nicotinamidase (NNAM), EC 3.5.1.19
   Water + Nicotinamide => Nicotinate + Ammonium  (cytosol)
   Genes: WMQ_RS17440
   MetaNetX MNXR83458

6. NAPRTase (NAPRT), EC 2.4.2.11
   proton + Nicotinate + 5-Phospho-alpha-D-ribose 1-diphosphate => Nicotinate D-ribonucleotide + Diphosphate  (cytosol)
   Genes: WMQ_RS15130
   MetaNetX MNXR101910

7. Nicotinate-Nucleotide Adenylyltransferase (NNATr), EC 2.7.7.1, 2.7.7.18
   ATP + proton + Nicotinate D-ribonucleotide => Deamino-NAD+ + Diphosphate  (cytosol)
   Genes: 1169292.3.2486_4.peg
   Rhea 22863; KEGG R03005; MetaNetX MNXR101978

8. NAD synthase (nh3) (NADS1), EC 6.3.1.5, 6.3.5.1
   ATP + Deamino-NAD+ + Ammonium => AMP + proton + Nicotinamide adenine dinucleotide + Diphosphate  (cytosol)
   Genes: 1169292.3.2307.peg
   Rhea 21191; KEGG R00189; MetaNetX MNXR101897

9. Nicotinate-nucleotide dimethylbenzimidazole phosphoribosyltransferase (NNDMBRT), EC 2.4.2.21
   5,6-Dimethylbenzimidazole + Nicotinate D-ribonucleotide => N1-(5-Phospho-alpha-D-ribosyl)-5,6-dimethylbenzimidazole + proton + Nicotinate  (cytosol)
   MetaNetX MNXR3837

10. nucleotide phosphatase (NP1_r), EC 2.4.2.1
   proton + Nicotinate + alpha-D-Ribose 1-phosphate <=> Nicotinate D-ribonucleoside + hydrogenphosphate  (cytosol)
   Genes: WMQ_RS04465 or WMQ_RS04470
   MetaNetX MNXR3856

11. Nicotinate D-Ribonucleotide Phosphohydrolase (NT5C), EC 3.1.3.-, 3.1.3.5
   Water + Nicotinate D-ribonucleotide => Nicotinate D-ribonucleoside + hydrogenphosphate  (cytosol)
   Genes: WMQ_RS04035
   Rhea 30938; KEGG R03346; MetaNetX MNXR102027